Cardiolipin Biosynthesis CL(i-12:0/i-19:0/i-21:0/i-17:0) (SMP0053604, PW054512)

Organism: Homo sapiens
Category: Disease

Summary
Cardiolipin (CL) is an important component of the inner mitochondrial membrane where it constitutes about 20% of the total lipid composition. It is essential for the optimal function of numerous enzymes that are involved in mitochondrial energy metabolism. (Wikipedia) Cardiolipin biosynthesis occurs mainly in the mitochondria, but there also exists an alternative synthesis route for CDP-diacylglycerol that takes place in the endoplasmic reticulum. This second route may supplement this pathway. All membrane-localized enzymes are coloured dark green in the image. First, dihydroxyacetone phosphate (or glycerone phosphate) from glycolysis is used by the cytosolic enzyme glycerol-3-phosphate dehydrogenase [NAD(+)] to synthesize sn-glycerol 3-phosphate. Second, the mitochondrial outer membrane enzyme glycerol-3-phosphate acyltransferase esterifies an acyl-group to the sn-1 position of sn-glycerol 3-phosphate to form 1-acyl-sn-glycerol 3-phosphate (lysophosphatidic acid or LPA). Third, the enzyme 1-acyl-sn-glycerol-3-phosphate acyltransferase converts LPA into phosphatidic acid (PA or 1,2-diacyl-sn-glycerol 3-phosphate) by esterifying an acyl-group to the sn-2 position of the glycerol backbone. PA is then transferred to the inner mitochondrial membrane to continue cardiolipin synthesis. Fourth, magnesium-dependent phosphatidate cytidylyltransferase catalyzes the conversion of PA into CDP-diacylglycerol. Fifth, CDP-diacylglycerol--glycerol-3-phosphate 3-phosphatidyltransferase synthesizes phosphatidylglycerophosphate (PGP). Sixth, phosphatidylglycerophosphatase and protein-tyrosine phosphatase dephosphorylates PGP to form phosphatidylglycerol (PG). Last, cardiolipin synthase catalyzes the synthesis of cardiolipin by transferring a phosphatidyl group from a second CDP-diacylglycerol to PG. It requires a divalent metal cation cofactor. Newly synthesized cardiolipins undergo remodeling, a process carried out by the enzyme tafazzin. A mutated tafazzin gene disrupts this post-synthetic remodeling and causes Barth syndrome (BTHS), an X-linked human disease (PMID: 16973164). BTHS patients seem to lack acyl specificity and consequently, many potential cardiolipin species can exist (PMID: 16226238).

Reactions and transport
1. NADH + Dihydroxyacetone phosphate + Hydrogen Ion => NAD + Glycerol 3-phosphate; enzyme: Glycerol-3-phosphate dehydrogenase [NAD(+)], cytoplasmic (GPD1)
2. Isododecanoyl-CoA + Glycerol 3-phosphate => Coenzyme A + LPA(i-12:0/0:0); enzyme: Glycerol-3-phosphate acyltransferase 1, mitochondrial (GPAM)
3. LPA(i-12:0/0:0) + Isononadecanoyl-CoA => Coenzyme A + PA(i-12:0/i-19:0); enzyme: 1-acyl-sn-glycerol-3-phosphate acyltransferase epsilon (AGPAT5)
4. Cytidine triphosphate + PA(i-12:0/i-19:0) => CDP-DG(i-12:0/i-19:0) + Pyrophosphate; enzyme: Phosphatidate cytidylyltransferase 2 (CDS2); EC 2.7.7.41
5. CDP-DG(i-12:0/i-19:0) + Glycerol 3-phosphate => Cytidine monophosphate + PGP(i-12:0/i-19:0); enzyme: CDP-diacylglycerol--glycerol-3-phosphate 3-phosphatidyltransferase, mitochondrial (PGS1); EC 2.7.8.5
6. Water + PGP(i-12:0/i-19:0) => PG(i-12:0/i-19:0) + Phosphate; enzyme: Phosphatidylglycerophosphatase and protein-tyrosine phosphatase 1 (PTPMT1)
7. CDP-DG(i-21:0/i-17:0) + PG(i-12:0/i-19:0) => Cytidine monophosphate + CL(i-12:0/i-19:0/i-21:0/i-17:0); enzyme: Cardiolipin synthase (CRLS1)

Linked pathways
Glycolysis via Dihydroxyacetone phosphate

Proteins
Phosphatidate cytidylyltransferase 2 (CDS2, O95674); Cardiolipin synthase (CRLS1, Q9UJA2); CDP-diacylglycerol--glycerol-3-phosphate 3-phosphatidyltransferase, mitochondrial (PGS1, Q32NB8); Glycerol-3-phosphate acyltransferase 1, mitochondrial (GPAM, Q9HCL2); Glycerol-3-phosphate dehydrogenase [NAD(+)], cytoplasmic (GPD1, P21695); Phosphatidylglycerophosphatase and protein-tyrosine phosphatase 1 (PTPMT1, Q8WUK0); 1-acyl-sn-glycerol-3-phosphate acyltransferase epsilon (AGPAT5, Q9NUQ2)

Metabolites
CDP-DG(i-12:0/i-19:0); CDP-DG(i-21:0/i-17:0); CL(i-12:0/i-19:0/i-21:0/i-17:0); Coenzyme A; Cytidine monophosphate; Cytidine triphosphate; Dihydroxyacetone phosphate; Glycerol 3-phosphate; Hydrogen Ion; Isododecanoyl-CoA; Isononadecanoyl-CoA; LPA(i-12:0/0:0); NAD; NADH; PA(i-12:0/i-19:0); PG(i-12:0/i-19:0); PGP(i-12:0/i-19:0); Phosphate; Pyrophosphate; Water

References
PMID 16678169, PMID 21173190, PMID 22409430, PMID 18238778, PMID 16460752, PMID 24549054, PMID 7772607, PMID 14702039, PMID 17974005